Cardiolipin Biosynthesis CL(18:1(11Z)/18:1(9Z)/20:4(5Z,8Z,11Z,14Z)/18:1(9Z)) (SMP0028636, PW029513)

Organism: Homo sapiens
Category: Metabolite Pathway / Metabolic

Description
Cardiolipin (CL) is an important component of the inner mitochondrial membrane where it constitutes about 20% of the total lipid composition. It is essential for the optimal function of numerous enzymes that are involved in mitochondrial energy metabolism. (Wikipedia) Cardiolipin biosynthesis occurs mainly in the mitochondria, but there also exists an alternative synthesis route for CDP-diacylglycerol that takes place in the endoplasmic reticulum. This second route may supplement this pathway. All membrane-localized enzymes are coloured dark green in the image. First, dihydroxyacetone phosphate (or glycerone phosphate) from glycolysis is used by the cytosolic enzyme glycerol-3-phosphate dehydrogenase [NAD(+)] to synthesize sn-glycerol 3-phosphate. Second, the mitochondrial outer membrane enzyme glycerol-3-phosphate acyltransferase esterifies an acyl-group to the sn-1 position of sn-glycerol 3-phosphate to form 1-acyl-sn-glycerol 3-phosphate (lysophosphatidic acid or LPA). Third, the enzyme 1-acyl-sn-glycerol-3-phosphate acyltransferase converts LPA into phosphatidic acid (PA or 1,2-diacyl-sn-glycerol 3-phosphate) by esterifying an acyl-group to the sn-2 position of the glycerol backbone. PA is then transferred to the inner mitochondrial membrane to continue cardiolipin synthesis. Fourth, magnesium-dependent phosphatidate cytidylyltransferase catalyzes the conversion of PA into CDP-diacylglycerol. Fifth, CDP-diacylglycerol--glycerol-3-phosphate 3-phosphatidyltransferase synthesizes phosphatidylglycerophosphate (PGP). Sixth, phosphatidylglycerophosphatase and protein-tyrosine phosphatase dephosphorylates PGP to form phosphatidylglycerol (PG). Last, cardiolipin synthase catalyzes the synthesis of cardiolipin by transferring a phosphatidyl group from a second CDP-diacylglycerol to PG. It requires a divalent metal cation cofactor.

Proteins
Phosphatidate cytidylyltransferase 2 (CDS2, O95674); Cardiolipin synthase (CRLS1, Q9UJA2); CDP-diacylglycerol--glycerol-3-phosphate 3-phosphatidyltransferase, mitochondrial (PGS1, Q32NB8); Glycerol-3-phosphate acyltransferase 1, mitochondrial (GPAM, Q9HCL2); Glycerol-3-phosphate dehydrogenase [NAD(+)], cytoplasmic (GPD1, P21695); Phosphatidylglycerophosphatase and protein-tyrosine phosphatase 1 (PTPMT1, Q8WUK0); 1-acyl-sn-glycerol-3-phosphate acyltransferase epsilon (AGPAT5, Q9NUQ2)

Metabolites
CDP-DG(18:1(11Z)/18:1(9Z)); CDP-DG(20:4(5Z,8Z,11Z,14Z)/18:1(9Z)); CL(18:1(11Z)/18:1(9Z)/20:4(5Z,8Z,11Z,14Z)/18:1(9Z)); Coenzyme A; Cytidine monophosphate; Cytidine triphosphate; Dihydroxyacetone phosphate; Glycerol 3-phosphate; Hydrogen Ion; LPA(18:1(11Z)/0:0); NAD; NADH; Oleoyl-CoA; PA(18:1(11Z)/18:1(9Z)); PG(18:1(11Z)/18:1(9Z)); PGP(18:1(11Z)/18:1(9Z)); Phosphate; Pyrophosphate; Water; cis-Vaccenoyl-CoA

Steps
1. NADH + Dihydroxyacetone phosphate + Hydrogen Ion => NAD + Glycerol 3-phosphate; catalysed by Glycerol-3-phosphate dehydrogenase [NAD(+)], cytoplasmic (GPD1)
2. Glycerol 3-phosphate + cis-Vaccenoyl-CoA => Coenzyme A + LPA(18:1(11Z)/0:0); catalysed by Glycerol-3-phosphate acyltransferase 1, mitochondrial (GPAM)
3. Oleoyl-CoA + LPA(18:1(11Z)/0:0) => Coenzyme A + PA(18:1(11Z)/18:1(9Z)); catalysed by 1-acyl-sn-glycerol-3-phosphate acyltransferase epsilon (AGPAT5)
4. Cytidine triphosphate + PA(18:1(11Z)/18:1(9Z)) => CDP-DG(18:1(11Z)/18:1(9Z)) + Pyrophosphate; catalysed by Phosphatidate cytidylyltransferase 2 (CDS2); EC 2.7.7.41
5. CDP-DG(18:1(11Z)/18:1(9Z)) + Glycerol 3-phosphate => Cytidine monophosphate + PGP(18:1(11Z)/18:1(9Z)); catalysed by CDP-diacylglycerol--glycerol-3-phosphate 3-phosphatidyltransferase, mitochondrial (PGS1); EC 2.7.8.5
6. PGP(18:1(11Z)/18:1(9Z)) + Water => PG(18:1(11Z)/18:1(9Z)) + Phosphate; catalysed by Phosphatidylglycerophosphatase and protein-tyrosine phosphatase 1 (PTPMT1)
7. CDP-DG(20:4(5Z,8Z,11Z,14Z)/18:1(9Z)) + PG(18:1(11Z)/18:1(9Z)) => Cytidine monophosphate + CL(18:1(11Z)/18:1(9Z)/20:4(5Z,8Z,11Z,14Z)/18:1(9Z)); catalysed by Cardiolipin synthase (CRLS1)

Linked pathways
Glycolysis via Dihydroxyacetone phosphate

References
PMID 16678169, PMID 21173190, PMID 22409430, PMID 18238778, PMID 16460752, PMID 24549054, PMID 7772607, PMID 14702039, PMID 17974005